SRR9206042.asm1 (Gibbons-Lab/2021_microbiome_course_data): Fructose and mannose metabolism
Organism: an organism or community that the file does not name
6 reactions and 4 genes.
The model file names no subsystems; reactions are grouped by the subsystem or pathway that their identifiers have in BiGG, VMH, KEGG or MetaCyc, so a group may be only a fragment of its pathway.

1. A6PAG
   ATP + D-Galactose => ADP + D-Galactose 6-phosphate + H+  (cytosol)

2. CD6P
   CTP + D-Fructose 6-phosphate => CDP + D-Fructose 1,6-bisphosphate + H+  (cytosol)
   Genes: k141_8_105

3. D Fructose 1 phosphate D glyceraldehyde 3 phosphate lyase, EC 4.1.2.13
   D-Fructose 1-phosphate <=> Dihydroxyacetone phosphate + D-Glyceraldehyde  (cytosol)
   Genes: k141_44_293

4. ID6P
   D-Fructose 6-phosphate + ITP => D-Fructose 1,6-bisphosphate + H+ + IDP  (cytosol)
   Genes: k141_8_105

5. Mannose 1 phosphate guanylyltransferase, EC 2.7.7.13
   GTP + H+ + D-Mannose 1-phosphate => GDP-D-mannose + Diphosphate  (cytosol)
   Genes: k141_34_14 or k141_53_1

6. UTP:D-fructose-6-phosphate 1-phosphotransferase EC:2.7.1.11
   D-Fructose 6-phosphate + UTP => D-Fructose 1,6-bisphosphate + H+ + UDP  (cytosol)
   Genes: k141_8_105

Genes: k141_8_105, k141_44_293, k141_34_14, k141_53_1